Organism: Rhizobium leguminosarum bv. trifolii WSM2304
Category: Metabolite Pathway / Metabolic
Propagated by homology from SMP0000926

Summary
The biosynthesis of phosphoribosyl pyrophosphate begins as a product of the pentose phosphate and D-ribose 5-phosphate interaction. When catalyzed with a phosphopentomutase, the product is a ribose 1-phosphate. Ribose 1-phosphate can interact spontaneously with ATP resulting in a release of hydrogen ion, ADP and a ribose 1,5-biphosphate. Ribose 1,5-biphosphate is then phosphorylated through a ribose 1,5-bisphosphokinase resulting in the release of ADP and phosphoribosyl pyrophosphate. Phosphoribosyl pyrophosphate will then participate in the purine nucleotides de novo biosynthesis pathway. Alternatively pentose phosphate and D-ribose 5-phosphate's interaction can be phosphorylated through an ATP driven ribose-phosphate diphosphokinase resulting in a release of a hydrogen ion, an AMP and a phosphoribosyl pyrophosphate which will again participate in the purine nucleotides de novo biosynthesis pathway.

Pathway: PRPP Biosynthesis (SMP0431235)